Lysine metabolism in Rhodococcus equi NBRC 101255 = C 701
Subsystem of AGORA 1.03 Rhodococcus equi NBRC 101255 = C 701, a genome-scale metabolic model of Rhodococcus equi NBRC 101255 = C 701. It holds 13 reactions and 13 genes.

- N2-Acetyl-L-aminoadipyl-delta-phosphate + Nicotinamide adenine dinucleotide phosphate - reduced => N2-Acetyl-L-aminoadipate semialdehyde + Nicotinamide adenine dinucleotide phosphate + hydrogenphosphate in the cytosol. Lysine biosynthesis AAA pathway 2/AcetylCoA to Lysine, encoded by g.208134.CDS.514.
- 5-Aminopentanamide + Water => 5-Aminopentanoate + Ammonium in the cytosol. 5-Aminopentanamide amidohydrolase (EC 3.5.1.30), encoded by g.208134.CDS.4110 or g.208134.CDS.4110.
- Water + N6-Acetyl-LL-2,6-diaminoheptanedioate <=> LL-2,6-Diaminoheptanedioate + acetate in the cytosol. N-acetyl-L,L-diaminopimelate deacetylase (EC 3.5.1.47), encoded by g.208134.CDS.1005.
- LL-2,6-Diaminoheptanedioate + 2-Oxoglutarate <=> L-glutamate(1-) + Water + proton + 2,3,4,5-Tetrahydrodipicolinate in the cytosol. L,L-diaminopimelate aminotransferase, no gene assigned.
- 2-Oxoglutarate + N-Succinyl-LL-2,6-diaminoheptanedioate <=> L-glutamate(1-) + N-Succinyl-2-L-amino-6-oxoheptanedioate in the cytosol. succinyldiaminopimelate transaminase (EC 2.6.1.17), encoded by g.208134.CDS.1681.
- Water + Succinyl-CoA + 2,3,4,5-Tetrahydrodipicolinate => Coenzyme A + N-Succinyl-2-L-amino-6-oxoheptanedioate in the cytosol. tetrahydrodipicolinate succinylase (EC 2.3.1.117), encoded by g.208134.CDS.1897 or g.208134.CDS.1897.
- LL-2,6-Diaminoheptanedioate <=> meso-2,6-Diaminoheptanedioate in the cytosol. diaminopimelate epimerase (EC 5.1.1.7), encoded by g.208134.CDS.2844.
- meso-2,6-Diaminoheptanedioate + proton => carbon dioxide + L-lysinium(1+) in the cytosol. diaminopimelate decarboxylase (EC 4.1.1.20), encoded by g.208134.CDS.3780 or g.208134.CDS.1820.
- proton + L-lysinium(1+) => 1,5-Diaminopentane + carbon dioxide in the cytosol. lysine decarboxylase (EC 4.1.1.18), encoded by g.208134.CDS.2363.
- L-Aspartate 4-semialdehyde + pyruvate => 2,3-Dihydrodipicolinate + 2 Water + proton in the cytosol. dihydrodipicolinate synthase, encoded by g.208134.CDS.878 or g.208134.CDS.2225.
- 2,3-Dihydrodipicolinate + proton + Nicotinamide adenine dinucleotide phosphate - reduced => Nicotinamide adenine dinucleotide phosphate + 2,3,4,5-Tetrahydrodipicolinate in the cytosol. dihydrodipicolinate reductase (NADPH) (EC 1.3.1.26), encoded by g.208134.CDS.2051.
- L-2-Amino-6-oxopimelate => Water + proton + 2,3,4,5-Tetrahydrodipicolinate in the cytosol. L-2-Amino-6-oxopimelate conversion to 2,3,4,5-Tetrahydrodipicolinate (spontaneous), encoded by unknown gene.
- Water + N-Succinyl-LL-2,6-diaminoheptanedioate => LL-2,6-Diaminoheptanedioate + Succinate in the cytosol. succinyl-diaminopimelate desuccinylase (EC 3.5.1.18), encoded by g.208134.CDS.1953.

Genes: g.208134.CDS.514, g.208134.CDS.4110, g.208134.CDS.1005, g.208134.CDS.3780, g.208134.CDS.1820, g.208134.CDS.2844, g.208134.CDS.2051, g.208134.CDS.878, g.208134.CDS.2225, g.208134.CDS.2363, g.208134.CDS.1953, g.208134.CDS.1681, g.208134.CDS.1897